A KEGG organism pathway
Organism: Wolbachia endosymbiont of Ostrinia furnacalis (Prokaryotes > Bacteria > Alphaproteobacteria > Wolbachia)
Projected from a reference pathway through KEGG orthologs, so not all of it need apply to this organism.

Interactions and regulation (reference wiring, genes placed by orthology)
- Key: -> activation, -| inhibition, => induced expression, =| repressed expression, --- binding, -+- dissociation, ..> indirect effect, -/- lost interaction, ... state change.
- M1L25_001117 [pleC] -> M1L25_000394 [pleD] (phosphorylation)
- M1L25_000394 [pleD] is linked to 3',5'-Cyclic diGMP (relation type not given)

Genes
- M1L25_000724: substrate-binding domain-containing protein [K02040]
- M1L25_001196: DegQ family serine endoprotease [K04771; EC 3.4.21.107]
- M1L25_000935: COX15/CtaA family protein [K02259; EC 1.17.99.9]
- dnaA (M1L25_000455): chromosomal replication initiator protein DnaA [K02313]
- M1L25_000454: glutamine synthetase [K01915; EC 6.3.1.2]
- M1L25_001117: HAMP domain-containing histidine kinase [K07716; EC 2.7.13.3]
- M1L25_000394: PleD family two-component system response regulator [K02488; EC 2.7.7.65]
- petA (M1L25_000174): ubiquinol-cytochrome c reductase iron-sulfur subunit [K00411; EC 7.1.1.8]
- M1L25_001070: cytochrome b/b6 [K00412]
- M1L25_001071: cytochrome c1 [K00413]
- M1L25_000837: cytochrome c family protein [K08738]
- M1L25_000944: TolC family protein [K12340]

Name of this pathway: Two-component system - Wolbachia endosymbiont of Ostrinia furnacalis
KEGG pathway wex02020
Class: Environmental Information Processing > Signal transduction
